A KEGG organism pathway
Organism: Klebsiella pneumoniae CG43 (Prokaryotes > Bacteria > Enterobacteria > Klebsiella)
The steps and any description are KEGG's general ones. This genome's genes are matched to them by orthology.

## Reactions
  L-Selenocysteine => L-Alanine + Hydrogen selenide. L-Selenocysteine + Reduced acceptor <=> Hydrogen selenide + L-Alanine + Acceptor (R03599, EC 4.4.1.16). Catalysed by cysteine desulfurase / selenocysteine lyase: D364_10950.
  Hydrogen selenide => Selenophosphoric acid. ATP + Hydrogen selenide + H2O <=> AMP + Selenophosphoric acid + Orthophosphate (R03595, EC 2.7.9.3). Catalysed by selenide, water dikinase: D364_06260.
  L-Seryl-tRNA(Sec) + Selenophosphoric acid => L-Selenocysteinyl-tRNA(Sec). L-Seryl-tRNA(Sec) + Selenophosphoric acid <=> L-Selenocysteinyl-tRNA(Sec) + Orthophosphate (R08219, EC 2.9.1.1). Catalysed by L-seryl-tRNA(Ser) seleniumtransferase: D364_20140, D364_23590.
  Selenate => Adenylyl selenate. ATP + Selenate <=> Diphosphate + Adenylyl selenate (R04929, EC 2.7.7.4). Catalysed by sulfate adenylyltransferase subunit 1: cysN (D364_15870); sulfate adenylyltransferase subunit 2: D364_15875.
  Se-Methyl-L-selenocysteine => Methaneselenol. Se-Methyl-L-selenocysteine + H2O <=> Pyruvate + Ammonia + Methaneselenol (R09366, EC 4.4.1.1). Catalysed by cystathionine gamma-lyase: D364_17560.
  L-Selenocysteine => L-Selenocystathionine. O-Phosphorylhomoserine + L-Selenocysteine <=> L-Selenocystathionine + Orthophosphate (R04944, EC 2.5.1.48). Catalysed by cystathionine gamma-synthase: D364_21570.
  L-Selenocystathionine => Selenohomocysteine. L-Selenocystathionine + H2O <=> Selenohomocysteine + Ammonia + Pyruvate (R04941, EC 4.4.1.13). Catalysed by cysteine-S-conjugate beta-lyase: D364_17655; cysteine-S-conjugate beta-lyase: D364_07415.
  Selenohomocysteine => L-Selenomethionine. Selenohomocysteine + 5-Methyltetrahydropteroyltri-L-glutamate <=> L-Selenomethionine + Tetrahydropteroyltri-L-glutamate (R09365, EC 2.1.1.13, 2.1.1.14). Catalysed by 5-methyltetrahydrofolate--homocysteine methyltransferase: metH (D364_22405); 5-methyltetrahydropteroyltriglutamate--homocysteine methyltransferase: D364_11030, D364_22035.
  L-Selenomethionine => Methaneselenol. L-Selenomethionine + H2O <=> Methaneselenol + Ammonia + 2-Oxobutanoate (R04770, EC 4.4.1.1). Catalysed by cystathionine gamma-lyase: D364_17560.
  L-Selenomethionine => Selenomethionyl-tRNA(Met). ATP + L-Selenomethionine + tRNA(Met) <=> AMP + Diphosphate + Selenomethionyl-tRNA(Met) (R04773, EC 6.1.1.10). Catalysed by methionyl-tRNA synthetase: metG (D364_13045).
  L-Selenocysteine => L-Selenocystathionine. O-Succinyl-L-homoserine + L-Selenocysteine <=> L-Selenocystathionine + Succinate (R04946, EC 2.5.1.48). Catalysed by cystathionine gamma-synthase: D364_21570.
  Selenate => Selenite. Selenite + H2O + Ferricytochrome c <=> Selenate + Ferrocytochrome c (R07229, EC 1.97.1.9). Catalysed by Tat-targeted selenate reductase subunit YnfE: D364_08025.
  Selenite => Hydrogen selenide. Hydrogen selenide + 3 NADP+ + 3 H2O <=> Selenite + 3 NADPH + 5 H+ (R03596, EC 1.8.1.9). Catalysed by thioredoxin reductase (NADPH): D364_04825.
  Methylselenic acid => Methaneselenol. 2 NADPH + 2 H+ + Methylselenic acid <=> 2 NADP+ + 2 H2O + Methaneselenol (R09372, EC 1.8.1.9). Catalysed by thioredoxin reductase (NADPH): D364_04825.

Name of this pathway: Selenocompound metabolism - Klebsiella pneumoniae CG43
KEGG pathway kpi00450
Class: Metabolism > Metabolism of other amino acids
